AGORA2 Escherichia coli KTE208: Vitamin A metabolism
Organism: Escherichia coli KTE208
4 reactions and 13 genes.

- NAD+ + All-trans-Retinol ⇌ H+ + NADH + All-trans-Retinal in the cytosol. Retinol Dehydrogenase (All-Trans) (EC 1.1.1.1, 1.1.1.105), encoded by WP_000645191.1 or WP_001058802.1 or A15Q_RS15690 or A15Q_RS21610 or WP_000135343.1 or A15Q_RS00700 or WP_001362455.1 or A15Q_RS16585 or A15Q_RS04075.
- All-trans-Retinol ⇌ 11-cis-retinol in the cytosol. Retinol Isomerase (11-Cis) (EC 5.2.1.7), encoded by WP_001216325.1.
- Palmitoyl-CoA (n-C16:0CoA) + 11-cis-retinol ⇌ 11-Cis-Retinyl-Palmitate + CoA in the cytosol. Long-Chain-Alcohol O-Fatty-Acyltransferase (EC 2.3.1.75, 2.3.1.76, 2.3.1.135), encoded by WP_000582992.1 or WP_000086716.1 or A15Q_RS10980.
- Acyl coenzyme A + All-trans-Retinol ⇌ Retinyl Ester + CoA + H+ in the cytosol. Acyl-CoA:retinol O-acyltransferase, encoded by A15Q_RS10980 or WP_000582992.1 or WP_000086716.1.